KBase model GCF_001688625.2: Pyrimidine metabolism
Organism: Flavonifractor plautii
53 reactions and 43 genes.
The model file names no subsystems; reactions are grouped by the subsystem or pathway that their identifiers have in BiGG, VMH, KEGG or MetaCyc, so a group may be only a fragment of its pathway.

1. ATP:CMP phosphotransferase, EC 2.7.4.14, 2.7.4.25
   ATP + CMP + H+ <=> ADP + CDP  (cytosol)
   Genes: A4U99_RS05985 and A4U99_RS09275
   KEGG R00512

2. ATP:dCMP phosphotransferase, EC 2.7.4.14, 2.7.4.25
   ATP + H+ + dCMP <=> ADP + dCDP  (cytosol)
   Genes: A4U99_RS05985 and A4U99_RS09275
   KEGG R01665

3. dCTP:cytidine 5'-phosphotransferase, EC 2.7.1.48
   dCTP + Cytidine <=> CMP + H+ + dCDP  (cytosol)
   Genes: A4U99_RS03420
   KEGG R02371

4. dCTP:uridine 5'-phosphotransferase, EC 2.7.1.48
   Uridine + dCTP <=> H+ + UMP + dCDP  (cytosol)
   Genes: A4U99_RS03420
   KEGG R02327

5. dATP:uridine 5'-phosphotransferase, EC 2.7.1.48
   dATP + Uridine <=> H+ + UMP + dADP  (cytosol)
   Genes: A4U99_RS03420
   KEGG R01549

6. dTTP:uridine 5'-phosphotransferase, EC 2.7.1.48
   Uridine + TTP <=> H+ + UMP + dTDP  (cytosol)
   Genes: A4U99_RS03420
   KEGG R02097

7. Uridine 5'-monophosphate phosphohydrolase, EC 3.1.3.5
   H2O + UMP => Phosphate + Uridine  (cytosol)
   Genes: A4U99_RS16820 and A4U99_RS11640
   KEGG R00963

8. UTP:uridine 5'-phosphotransferase, EC 2.7.1.48
   UTP + Uridine <=> UDP + H+ + UMP  (cytosol)
   Genes: A4U99_RS03420
   KEGG R00967

9. dGTP:uridine 5'-phosphotransferase, EC 2.7.1.48
   dGTP + Uridine <=> H+ + UMP + dGDP  (cytosol)
   Genes: A4U99_RS03420
   KEGG R01880

10. GTP:uridine 5'-phosphotransferase, EC 2.7.1.48
   GTP + Uridine <=> GDP + H+ + UMP  (cytosol)
   Genes: A4U99_RS03420 or (A4U99_RS18160 and A4U99_RS07150)
   KEGG R00968

11. ATP:uridine 5'-phosphotransferase, EC 2.7.1.48
   ATP + Uridine <=> ADP + H+ + UMP  (cytosol)
   Genes: A4U99_RS03420 or (A4U99_RS18160 and A4U99_RS07150)
   KEGG R00964

12. dUTP:uridine 5'-phosphotransferase, EC 2.7.1.48
   Uridine + dUTP <=> H+ + UMP + dUDP  (cytosol)
   Genes: A4U99_RS03420
   KEGG R02332

13. ITP:uridine 5'-phosphotransferase, EC 2.7.1.48
   ITP + Uridine <=> H+ + IDP + UMP  (cytosol)
   Genes: A4U99_RS03420 or (A4U99_RS18160 and A4U99_RS07150)
   KEGG R00970

14. ITP:cytidine 5'-phosphotransferase, EC 2.7.1.48
   ITP + Cytidine <=> CMP + H+ + IDP  (cytosol)
   Genes: A4U99_RS05985 and A4U99_RS09275
   KEGG R00962

15. ATP:UMP phosphotransferase, EC 2.7.4.14, 2.7.4.22, 2.7.4.4
   ATP + H+ + UMP => ADP + UDP  (cytosol)
   KEGG R00158

16. dUTP:cytidine 5'-phosphotransferase, EC 2.7.1.48
   dUTP + Cytidine <=> CMP + H+ + dUDP  (cytosol)
   Genes: A4U99_RS03420
   KEGG R02372

17. dGTP:cytidine 5'-phosphotransferase, EC 2.7.1.48
   dGTP + Cytidine <=> CMP + H+ + dGDP  (cytosol)
   Genes: A4U99_RS03420
   KEGG R02091

18. Uridine:phosphate alpha-D-ribosyltransferase, EC 2.4.2.2, 2.4.2.3
   Phosphate + Uridine <=> Uracil + Ribose 1-phosphate  (cytosol)
   Genes: A4U99_RS10655
   KEGG R01876

19. uracil hydro-lyase (adding D-ribose 5-phosphate;pseudouridine-5'-phosphate-forming), EC 3.2.-.-, 4.2.1.70
   Uracil + ribose-5-phosphate => H2O + Pseudouridine 5'-phosphate  (cytosol)
   Genes: (A4U99_RS08475 and A4U99_RS16885) or (A4U99_RS00840 and A4U99_RS18255 and A4U99_RS09260 and A4U99_RS10270 and A4U99_RS05265 and A4U99_RS13215)
   KEGG R01055

20. UMP:diphosphate phospho-alpha-D-ribosyltransferase, EC 2.4.2.9
   Uracil + PRPP => PPi + H+ + UMP  (cytosol)
   Genes: A4U99_RS08770
   KEGG R00966

21. deoxyuridine:orthophosphate 2-deoxy-D-ribosyltransferase, EC 2.4.2.1, 2.4.2.23, 2.4.2.3
   Phosphate + Deoxyuridine <=> Uracil + deoxyribose-1-phosphate  (cytosol)
   Genes: A4U99_RS17175 and A4U99_RS18020
   KEGG R02484

22. dTTP:cytidine 5'-phosphotransferase, EC 2.7.1.48
   TTP + Cytidine <=> CMP + H+ + dTDP  (cytosol)
   Genes: A4U99_RS03420
   KEGG R02096

23. ATP:dTMP phosphotransferase, EC 2.7.4.12, 2.7.4.13, 2.7.4.9
   ATP + H+ + dTMP <=> ADP + dTDP  (cytosol)
   Genes: A4U99_RS05835
   KEGG R02094

24. dATP:cytidine 5'-phosphotransferase, EC 2.7.1.48
   dATP + Cytidine <=> CMP + H+ + dADP  (cytosol)
   Genes: A4U99_RS03420
   KEGG R01548

25. 2'-Deoxycytidine 5'-monophosphate phosphohydrolase, EC 3.1.3.-, 3.1.3.5
   H2O + dCMP => Phosphate + Deoxycytidine  (cytosol)
   Genes: A4U99_RS16820 and A4U99_RS11640
   KEGG R01664

26. Deoxycytidine aminohydrolase, EC 3.5.4.14, 3.5.4.5
   H2O + H+ + Deoxycytidine => NH3 + Deoxyuridine  (cytosol)
   Genes: A4U99_RS08625 and A4U99_RS06180
   KEGG R02485

27. ATP:deoxyuridine 5'-phosphotransferase, EC 2.7.1.21
   ATP + Deoxyuridine <=> ADP + H+ + dUMP  (cytosol)
   Genes: A4U99_RS05245
   KEGG R02099

28. 2'-Deoxyuridine 5'-monophosphate phosphohydrolase, EC 3.1.3.5
   H2O + dUMP => Phosphate + Deoxyuridine  (cytosol)
   Genes: A4U99_RS16820 and A4U99_RS11640
   KEGG R02102

29. 5,10-Methylenetetrahydrofolate:dUMP C-methyltransferase, EC 2.1.1.45
   5-10-Methylenetetrahydrofolate + dUMP => dTMP + Dihydrofolate  (cytosol)
   Genes: A4U99_RS02190
   KEGG R02101

30. Thymidylate 5'-phosphohydrolase, EC 3.1.3.35, 3.1.3.5
   H2O + dTMP => Phosphate + Thymidine  (cytosol)
   Genes: A4U99_RS16820 and A4U99_RS11640
   KEGG R01569

31. ATP:thymidine 5'-phosphotransferase, EC 2.7.1.21
   ATP + Thymidine <=> ADP + H+ + dTMP  (cytosol)
   Genes: A4U99_RS05245
   KEGG R01567

32. dCMP aminohydrolase, EC 3.5.4.12
   H2O + H+ + dCMP => NH3 + dUMP  (cytosol)
   Genes: A4U99_RS17085
   KEGG R01663

33. Orotidine-5'-phosphate:diphosphate phospho-alpha-D-ribosyl-transferase, EC 2.4.2.10
   PRPP + Orotate => PPi + H+ + Orotidylic acid  (cytosol)
   Genes: A4U99_RS05515
   KEGG R01870

34. orotidine-5'-phosphate carboxy-lyase (UMP-forming), EC 4.1.1.23
   H+ + Orotidylic acid => CO2 + UMP  (cytosol)
   Genes: A4U99_RS10365
   KEGG R00965

35. (S)-Dihydroorotate amidohydrolase, EC 3.5.2.3
   H2O + S-Dihydroorotate <=> H+ + N-Carbamoyl-L-aspartate  (cytosol)
   Genes: A4U99_RS10370
   KEGG R01993

36. 2',3'-Cyclic CMP 3'-nucleotidohydrolase, EC 3.1.4.16
   H2O + 2',3'-Cyclic CMP => H+ + 3'-CMP  (cytosol)
   Genes: A4U99_RS02975 and A4U99_RS00960 and A4U99_RS08400
   KEGG R03929

37. Cytidine-5'-monophosphate phosphohydrolase, EC 3.1.3.5, 3.1.3.91
   H2O + CMP => Phosphate + Cytidine  (cytosol)
   Genes: A4U99_RS16820 and A4U99_RS11640
   KEGG R00511

38. GTP:cytidine 5'-phosphotransferase, EC 2.7.1.-, 2.7.1.48
   GTP + Cytidine <=> GDP + CMP + H+  (cytosol)
   Genes: A4U99_RS03420 or (A4U99_RS18160 and A4U99_RS07150)
   KEGG R00517

39. ATP:cytidine 5'-phosphotransferase, EC 2.7.1.-, 2.7.1.213, 2.7.1.48
   ATP + Cytidine <=> ADP + CMP + H+  (cytosol)
   Genes: A4U99_RS03420 or (A4U99_RS18160 and A4U99_RS07150)
   KEGG R00513

40. UTP:cytidine 5'-phosphotransferase, EC 2.7.1.48
   UTP + Cytidine <=> UDP + CMP + H+  (cytosol)
   Genes: A4U99_RS03420 or (A4U99_RS18160 and A4U99_RS07150)
   KEGG R00516

41. Cytidine aminohydrolase, EC 3.5.4.5
   H2O + H+ + Cytidine => NH3 + Uridine  (cytosol)
   Genes: A4U99_RS08625 and A4U99_RS06180
   KEGG R01878

42. 2',3'-Cyclic UMP 3'-nucleotidohydrolase, EC 3.1.4.16
   H2O + 2',3'-Cyclic UMP => H+ + 3'-UMP  (cytosol)
   Genes: A4U99_RS02975 and A4U99_RS08400 and A4U99_RS00960
   KEGG R03538

43. P1,P4-bis(5'-uridyl)-tetraphosphate uridylohydrolase, EC 3.6.1.17
   H2O + UppppU => UTP + H+ + UMP  (cytosol)
   Genes: A4U99_RS05790
   KEGG R00969

44. UTP:L-glutamine amido-ligase (ADP-forming), EC 6.3.4.2
   H2O + ATP + L-Glutamine + UTP => ADP + Phosphate + L-Glutamate + CTP + 2 H+  (cytosol)
   Genes: A4U99_RS11220
   KEGG R00573

45. 2'-Deoxyuridine 5'-triphosphate:oxydized-thioredoxin 2'-oxidoreductase, EC 1.17.4.2
   CTP + trdrd => H2O + dCTP + trdox  (cytosol)
   Genes: A4U99_RS03535 and A4U99_RS07095
   KEGG R02022

46. NADPH:oxidized-thioredoxin oxidoreductase, EC 1.6.4.5, 1.8.1.9
   NADPH + H+ + trdox <=> NADP + trdrd  (cytosol)
   Genes: A4U99_RS09745 and A4U99_RS08070
   KEGG R02016

47. 2'-Deoxyuridine 5'-triphosphate:oxydized-thioredoxin 2'-oxidoreductase, EC 1.17.4.2
   UTP + trdrd => H2O + dUTP + trdox  (cytosol)
   Genes: A4U99_RS03535 and A4U99_RS07095
   KEGG R02023

48. dUTP nucleotidohydrolase, EC 3.6.1.19, 3.6.1.23
   H2O + dUTP => PPi + 2 H+ + dUMP  (cytosol)
   Genes: A4U99_RS16510 and A4U99_RS17415
   KEGG R02100

49. UTP:ammonia ligase(ADP-forming), EC 6.3.4.2
   ATP + NH3 + UTP <=> ADP + Phosphate + CTP + 2 H+  (cytosol)
   Genes: A4U99_RS11220
   KEGG R00571

50. hydrogen-carbonate:L-glutamine amido-ligase (ADP-forming, carbamate-phosphorylating), EC 6.3.5.5
   H2O + 2 ATP + L-Glutamine + H2CO3 => 2 ADP + Phosphate + L-Glutamate + 2 H+ + Carbamoylphosphate  (cytosol)
   Genes: A4U99_RS07250 and A4U99_RS07255
   KEGG R00575

51. Carbamoyl-phosphate:L-aspartate carbamoyltransferase, EC 2.1.3.2
   L-Aspartate + Carbamoylphosphate => Phosphate + H+ + N-Carbamoyl-L-aspartate  (cytosol)
   Genes: A4U99_RS13385
   KEGG R01397

52. 5,6-Dihydrouracil amidohydrolase, EC 3.5.2.2
   H2O + Hydrouracil => H+ + 3-Ureidopropanoate  (cytosol)
   Genes: A4U99_RS02270
   KEGG R02269

53. 5,6-Dihydrothymine amidohydrolase, EC 3.5.2.2
   H2O + Dihydrothymine => H+ + 3-Ureidoisobutyrate  (cytosol)
   Genes: A4U99_RS02270
   KEGG R03055